Alternate Carbon Metabolism in Shewanella oneidensis
Subsystem of MR1 (Unsaif/metabolic_modelling_advancements), a genome-scale metabolic model of Shewanella oneidensis. It holds 72 reactions and 62 genes.
The model file names no subsystems; reactions are grouped by the subsystem or pathway that their identifiers have in BiGG, VMH, KEGG or MetaCyc, so a group may be only a fragment of its pathway.

1. Arabinose-5-phosphate isomerase, EC 5.3.1.13
   D-Ribulose 5-phosphate <-> D-Arabinose 5-phosphate  (cytosol)
   Genes: NP_719486.1

2. N-acetylmuramate 6-phosphate hydrolase, EC 4.2.1.126
   N-acetylmuramate 6-phosphate + H2O -> N-Acetyl-D-glucosamine 6-phosphate + D-Lactate  (cytosol)

3. N-acetylglucosamine-6-phosphate deacetylase, EC 3.5.1.25
   N-Acetyl-D-glucosamine 6-phosphate + H2O -> Acetate + D-Glucosamine 6-phosphate  (cytosol)
   Genes: NP_716619.1 or NP_719052.1

4. N-Acetylneuraminate lyase, EC 4.1.3.3
   N-Acetylneuraminate -> N-Acetyl-D-mannosamine + Pyruvate  (cytosol)

5. Methylisocitrate lyase, EC 4.1.3.30
   Methylisocitrate <-> Pyruvate + Succinate  (cytosol)
   Genes: NP_715985.1

6. Alcohol dehydrogenase (methanol), EC 1.1.1.244
   Methanol + NAD+ <-> Formaldehyde + H+ + NADH  (cytosol)
   Genes: NP_718064.1

7. Alcohol dehydrogenase (glycerol), EC 1.1.1.72
   D-Glyceraldehyde + H+ + NADH <-> Glycerol + NAD+  (cytosol)
   Genes: NP_717657.1 or NP_720479.1

8. Glycerol kinase, EC 2.7.1.30
   ATP + Glycerol -> ADP + Glycerol 3-phosphate + H+  (cytosol)
   Genes: NP_719758.1

9. Glycerol-3-phosphate dehydrogenase (NADP), EC 1.1.1.94
   Glycerol 3-phosphate + NADP+ <-> Dihydroxyacetone phosphate + H+ + NADPH  (cytosol)
   Genes: NP_715695.1

10. Alkaline phosphatase, EC 3.1.3.2
   Dihydroxyacetone phosphate + H2O -> Dihydroxyacetone + Phosphate  (cytosol)
   Genes: NP_716461.1

11. Alcohol dehydrogenase (butanol), EC 1.1.1, 1.1.1.-
   NAD+ + Butanol <-> Butanal + H+ + NADH  (cytosol)
   Genes: NP_718064.1 or NP_720479.1

12. Aldehyde dehydrogenase (propanal, NADP)
   H2O + NADP+ + Propanal -> 2 H+ + NADPH + Propionate (n-C3:0)  (cytosol)
   Genes: NP_720001.1

13. Acetate-CoA ligase (ADP-forming), EC 6.2.1.13
   ATP + CoA + Propionate (n-C3:0) -> ADP + Phosphate + Propanoyl-CoA  (cytosol)
   Genes: NP_718327.1

14. 2-methylcitrate synthase, EC 2.3.3.5
   H2O + Oxaloacetate + Propanoyl-CoA -> 2-Methylcitrate + CoA + H+  (cytosol)
   Genes: NP_715984.1

15. 2-methylcitrate dehydratase, EC 4.2.1.79
   2-Methylcitrate -> Cis-2-Methylaconitate + H2O  (cytosol)

16. 2-methylisocitrate dehydratase, EC 4.2.1.99
   Cis-2-Methylaconitate + H2O <-> Methylisocitrate  (cytosol)
   Genes: NP_715983.1 or NP_716069.1

17. Phosphate acetyltransferase, EC 2.3.1.8
   Phosphate + Propanoyl-CoA -> CoA + Propanoyl phosphate  (cytosol)
   Genes: NP_718486.1

18. Propionate kinase, EC 2.7.2.15
   ADP + Propanoyl phosphate <-> ATP + Propionate (n-C3:0)  (cytosol)

19. Allantoate amidohydrolase, EC 3.5.3.9
   Allantoate + 2 H+ + 2 H2O -> CO2 + 2 Ammonium + (-)-Ureidoglycolate  (cytosol)

20. L-fucose isomerase, EC 5.3.1.3
   D Arabinose <-> D-Ribulose  (cytosol)
   Genes: NP_718984.1

21. 3,5-cyclic-nucleotide phosphodiesterase
   H2O + Cyclic diguanosine monophosphate -> H+ + 5-Phosphoguanylyl(3->5)guanosine  (cytosol)
   Genes: NP_715783.1 or NP_715981.1 or NP_716064.1 or NP_716491.2 or NP_716832.1 or NP_717956.1 or NP_718127.1 or NP_718434.1 or NP_719040.1 or NP_720227.1 or YP_007001418.1

22. Cytidine hydrolase, EC 3.2.2.8
   Cytidine + H2O -> Cytosine + D-Ribose  (cytosol)
   Genes: NP_716442.1

23. Ribokinase, EC 2.7.1.15
   ATP + D-Ribose -> ADP + H+ + Alpha-D-Ribose 5-phosphate  (cytosol)
   Genes: NP_716441.1

24. Phosphopentomutase, EC 5.4.2, 5.4.2.2, 5.4.2.7
   Alpha-D-Ribose 1-phosphate <-> Alpha-D-Ribose 5-phosphate  (cytosol)
   Genes: NP_716842.1 or NP_717365.1

25. Diacetylchitobiose-6-phosphate hydrolase
   Diacetylchitobiose-6-phosphate + H2O -> N-Acetyl-D-glucosamine + N-Acetyl-D-glucosamine 6-phosphate  (cytosol)

26. Fatty acid oxidation (Butanoyl-CoA )
   Butanoyl-CoA + FAD + H2O + NAD+ -> Acetoacetyl-CoA + FADH2 + H+ + NADH  (cytosol)
   Genes: NP_715663.1 and NP_718122.1

27. Glycerol-2-phosphate phosphatase, EC 3.1.3.19
   Glycerol 2-phosphate + H2O -> Glycerol + Phosphate  (cytosol)
   Genes: NP_717856.1

28. Galactokinase, EC 2.7.1.6
   ATP + D-Galactose <-> ADP + Alpha-D-Galactose 1-phosphate + H+  (cytosol)
   Genes: NP_716327.1

29. UDPglucose--hexose-1-phosphate uridylyltransferase, EC 2.7.7.12
   Alpha-D-Galactose 1-phosphate + UDPglucose <-> D-Glucose 1-phosphate + UDPgalactose  (cytosol)

30. Phosphoglucomutase, EC 5.4.2.5
   D-Glucose 1-phosphate <-> D-Glucose 6-phosphate  (cytosol)
   Genes: NP_716068.1 or NP_717926.1

31. UDPglucose 4-epimerase, EC 5.1.3.2
   UDPglucose <-> UDPgalactose  (cytosol)
   Genes: NP_717275.1 or NP_718492.1 or NP_718729.1 or NP_718825.1

32. Aldose-1-epimerase, EC 5.1.3.3
   Beta D-Galactose -> D-Galactose  (periplasm)
   Genes: NP_716326.1

33. Hydroxypyruvate reductase (NADH), EC 1.1.1.81
   H+ + Hydroxypyruvate + NADH -> (R)-Glycerate + NAD+  (cytosol)
   Genes: NP_716220.1 or NP_719173.1

34. Tartronate semialdehyde reductase, EC 1.1.1.60
   2-Hydroxy-3-oxopropanoate + H+ + NADH <-> (R)-Glycerate + NAD+  (cytosol)
   Genes: NP_718352.1

35. Hydroxypyruvate reductase (NADPH), EC 1.1.1.81
   H+ + Hydroxypyruvate + NADPH -> (R)-Glycerate + NADP+  (cytosol)
   Genes: NP_716220.1

36. Ketoinositol reductase
   Myo-Inositol + NADP+ <-> H+ + NADPH + 2-Inosose  (cytosol)
   Genes: NP_718681.1

37. Lactaldehyde dehydrogenase, EC 1.2.1.22
   H2O + L-Lactaldehyde + NAD+ -> 2 H+ + L-Lactate + NADH  (cytosol)
   Genes: NP_717739.1

38. Lacaldehyde reductase (S-propane-1,2-diol forming), EC 1.1.1.77
   H+ + L-Lactaldehyde + NADH <-> (S)-Propane-1,2-diol + NAD+  (cytosol)
   Genes: NP_718064.1

39. Malate decarboxylating oxidoreductase (decarboxylating), EC 1.1.1.83
   D-Malate + NAD+ -> CO2 + NADH + Pyruvate  (cytosol)

40. 2-Oxobutanoate formate lyase, EC 2.3.1.54
   2-Oxobutanoate + CoA -> Formate + Propanoyl-CoA  (cytosol)
   Genes: NP_718482.1 or (NP_718482.1 and NP_718483.1)

41. Phosphoglycolate phosphatase, EC 3.1.3.18
   2-Phosphoglycolate + H2O -> Glycolate + Phosphate  (cytosol)
   Genes: NP_715933.1 or NP_716068.1 or NP_718004.1

42. Glycolate oxidase
   Glycolate + Ubiquinone-8 -> Glyoxylate + Ubiquinol-8  (cytosol)
   Genes: NP_717305.1

43. Glycolate oxidase
   Glycolate + Menaquinone 8 -> Glyoxylate + Menaquinol 8  (cytosol)
   Genes: NP_717305.1

44. Glycolate oxidase
   2-Demethylmenaquinone 8 + Glycolate -> 2-Demethylmenaquinol 8 + Glyoxylate  (cytosol)
   Genes: NP_717305.1

45. Phosphomannomutase, EC 5.4.2.8
   D-Mannose 1-phosphate <-> D-Mannose 6-phosphate  (cytosol)
   Genes: NP_717365.1

46. Phosphopentomutase 2 (deoxyribose), EC 5.4.2.7
   2-Deoxy-D-ribose 1-phosphate <-> 2-Deoxy-D-ribose 5-phosphate  (cytosol)
   Genes: NP_716842.1

47. Deoxyribose-phosphate aldolase, EC 4.1.2.4
   2-Deoxy-D-ribose 5-phosphate -> Acetaldehyde + Glyceraldehyde 3-phosphate  (cytosol)
   Genes: NP_716840.1

48. Aldehyde dehydrogenase (acetaldehyde, NAD), EC 1.2.1.5
   Acetaldehyde + H2O + NAD+ -> Acetate + 2 H+ + NADH  (cytosol)
   Genes: NP_720001.1

49. Aldehyde dehydrogenase (acetaldehyde, NADP), EC 1.2.1.5
   Acetaldehyde + H2O + NADP+ -> Acetate + 2 H+ + NADPH  (cytosol)
   Genes: NP_720001.1

50. Sucrose hydrolyzing enzyme, EC 3.2.1.48
   H2O + Sucrose -> D-Fructose + D-Glucose  (cytosol)
   Genes: NP_717811.1

51. Hexokinase (D-fructose:ATP), EC 2.7.1.4
   ATP + D-Fructose -> ADP + D-Fructose 6-phosphate + H+  (cytosol)
   Genes: NP_717267.1 or NP_719979.1

52. Trehalose-6-phosphate hydrolase, EC 3.2.1.93
   H2O + Alpha,alpha'-Trehalose 6-phosphate -> D-Glucose 6-phosphate + D-Glucose  (cytosol)
   Genes: NP_717811.1

53. UDP-N-acetyl-D-galactosamine pyrophosphohydrolase (periplasm), EC 3.6.1.45
   H2O + UDP-N-acetyl-D-galactosamine -> N-Acetyl-D-galactosamine 1-phosphate + 2 H+ + UMP  (periplasm)
   Genes: NP_717608.1

54. UDP-N-acetyl-D-glucosamine pyrophosphohydrolase (periplasm), EC 3.6.1.45
   H2O + UDP-N-acetyl-D-glucosamine -> N-Acetyl-D-glucosamine 1-phosphate + 2 H+ + UMP  (periplasm)
   Genes: NP_717608.1

55. UDPgalactose pyrophosphohydrolase, EC 3.6.1.45
   H2O + UDPgalactose -> Alpha-D-Galactose 1-phosphate + 2 H+ + UMP  (periplasm)
   Genes: NP_717608.1

56. UDPglucose pyrophosphohydrolase, EC 3.6.1.9
   H2O + UDPglucose -> D-Glucose 1-phosphate + 2 H+ + UMP  (periplasm)
   Genes: NP_717608.1

57. UDP-D-glucuronate pyrophosphohydrolase (periplasm)
   H2O + UDP-D-glucuronate -> D-Glucuronate 1-phosphate + 2 H+ + UMP  (periplasm)
   Genes: NP_717608.1

58. Uridine hydrolase, EC 3.2.2.3
   H2O + Uridine -> D-Ribose + Uracil  (cytosol)
   Genes: NP_716442.1

59. 3-methyl-2-oxobutanoate dehydrogenase (ferredoxin)
   3-Methyl-2-oxobutanoate + CoA + Ferredoxin (oxidized form 4:2) <-> CO2 + H+ + Isobutyryl-CoA + Ferredoxin (reduced form 4:2)  (cytosol)

60. Amylomaltase (maltotriose), EC 2.4.1.25
   Maltose + Maltotriose -> D-Glucose + Maltotetraose  (cytosol)
   Genes: NP_717110.1

61. Amylomaltase (maltotetraose), EC 2.4.1.25
   Maltose + Maltotetraose -> D-Glucose + Maltopentaose  (cytosol)
   Genes: NP_717110.1

62. Amylomaltase (maltopentaose), EC 2.4.1.25
   Maltose + Maltopentaose -> D-Glucose + Maltohexaose  (cytosol)
   Genes: NP_717110.1

63. Amylomaltase (maltohexaose), EC 2.4.1.25
   Maltose + Maltohexaose -> D-Glucose + Maltoheptaose  (cytosol)
   Genes: NP_717110.1

64. Maltodextrin glucosidase (maltoheptaose), EC 3.2.1.20
   H2O + Maltoheptaose -> D-Glucose + Maltohexaose  (cytosol)
   Genes: NP_717811.1

65. Maltodextrin glucosidase (maltohexaose), EC 3.2.1.20
   H2O + Maltohexaose -> D-Glucose + Maltopentaose  (cytosol)
   Genes: NP_717811.1

66. Maltodextrin glucosidase (maltopentaose), EC 3.2.1.74
   H2O + Maltopentaose -> D-Glucose + Maltotetraose  (cytosol)
   Genes: NP_717811.1

67. Maltodextrin glucosidase (maltotetraose)
   H2O + Maltotetraose -> D-Glucose + Maltotriose  (cytosol)
   Genes: NP_717811.1

68. Maltodextrin glucosidase (maltotriose), EC 3.2.1.20
   H2O + Maltotriose -> D-Glucose + Maltose  (cytosol)
   Genes: NP_717811.1

69. Gamma-glutamyl-gamma aminobutyric acid dehydrogenase, EC 1.2.1.-
   Gamma-glutamyl-gamma-butyraldehyde + H2O + NADP+ <-> Gamma-glutamyl-gamma aminobutyric acid + 2 H+ + NADPH  (cytosol)

70. Gamma-glutamyl-gamma-aminobutyric acid hydrolase, EC 3.5.1.94
   Gamma-glutamyl-gamma aminobutyric acid + H2O -> 4-Aminobutanoate + L-Glutamate  (cytosol)
   Genes: NP_716890.1

71. Gamma glutamyl putrescine synthase, EC 6.3.1.11
   ATP + L-Glutamate + Putrescine -> ADP + Gamma-glutamyl-putrescine + H+ + Phosphate  (cytosol)
   Genes: NP_716891.1

72. Gamma glutamyl putrescine oxidase
   Gamma-glutamyl-putrescine + H2O + O2 -> Gamma-glutamyl-gamma-butyraldehyde + Hydrogen peroxide + Ammonium  (cytosol)
   Genes: NP_716897.1

Genes: NP_719486.1, NP_718327.1, NP_716619.1, NP_719052.1, NP_718064.1, NP_717657.1, NP_720479.1, NP_720001.1, NP_716461.1, NP_717110.1, NP_718984.1, NP_715783.1, NP_715981.1, NP_716064.1, NP_716491.2, NP_716832.1, NP_717956.1, NP_718127.1, NP_718434.1, NP_719040.1, NP_720227.1, YP_007001418.1, NP_716442.1, NP_716840.1, NP_715663.1, NP_718122.1, NP_717856.1, NP_715695.1, NP_716327.1, NP_716326.1, NP_716890.1, NP_716897.1, NP_716891.1, NP_717305.1, NP_719758.1, NP_717267.1, NP_719979.1, NP_716220.1, NP_719173.1, NP_718681.1, NP_717739.1, NP_715985.1, NP_715984.1, NP_715983.1, NP_716069.1, NP_717811.1, NP_718482.1, NP_718483.1, NP_715933.1, NP_716068.1, NP_718004.1, NP_717926.1, NP_717365.1, NP_716842.1, NP_718486.1, NP_716441.1, NP_718352.1, NP_717608.1, NP_717275.1, NP_718492.1, NP_718729.1, NP_718825.1